Sulfoquinovose metabolism - Escherichia coli O25b:K100:H4-ST131 EC958 (UPEC)
KEGG pathway ecos00566
Organism: Escherichia coli O25b:K100:H4-ST131 EC958 (UPEC) (Prokaryotes > Bacteria > Enterobacteria > Escherichia)
Derived from the reference map by orthology, which does not show that the pathway is active here.

## Sulfoquinovose degradation, sulfoglycolytic Embden-Meyerhof pathway, beta-sulfoquinovose => (S)-DHPS (module M01049, partly present)
Step 1: 6-Sulfo-beta-D-quinovose => 6-Deoxy-6-sulfo-D-fructose. Reaction R10765. No gene is listed for this step.
Step 2: 6-Deoxy-6-sulfo-D-fructose => 6-Deoxy-6-sulfo-D-fructose 1-phosphate. ATP + 6-Deoxy-6-sulfo-D-fructose <=> ADP + 6-Deoxy-6-sulfo-D-fructose 1-phosphate (R10970, EC 2.7.1.184). Catalysed by sulfofructose kinase: yihV (EC958_4352).
Step 3: 6-Deoxy-6-sulfo-D-fructose 1-phosphate => (2S)-3-Sulfolactaldehyde. 6-Deoxy-6-sulfo-D-fructose 1-phosphate <=> Glycerone phosphate + (2S)-3-Sulfolactaldehyde (R10760, EC 4.1.2.57). Catalysed by sulfofructosephosphate aldolase: yihT (EC958_4355).
Step 4: (2S)-3-Sulfolactaldehyde => (2S)-2,3-Dihydroxypropane-1-sulfonate. (2S)-2,3-Dihydroxypropane-1-sulfonate + NAD+ <=> (2S)-3-Sulfolactaldehyde + NADH + H+ (R10719, EC 1.1.1.373). Catalysed by 4-hydroxybutyrate dehydrogenase / sulfolactaldehyde 3-reductase: yihU (EC958_4354).

## Further reactions
* (2R)-3-Sulfolactate <=> 3-Sulfopyruvate. (2R)-3-Sulfolactate + NAD+ <=> 3-Sulfopyruvate + NADH + H+ (R07136, EC 1.1.1.37). Catalysed by malate dehydrogenase: EC958_3628.
